Path2Models BMID000000140486: Glutathione metabolism
Organism: Legionella pneumophila (strain Lens)
11 reactions and 12 genes.
The model assigns no subsystems; reactions are grouped by the KEGG pathway of their KEGG reaction, so a group may be only a fragment of its pathway. Arrows are two-way because the pipeline did not curate directions.

- H(+) + 6-O-phosphono-D-glucono-1,5-lactone + NADPH <=> NADP(+) + beta-D-glucose 6-phosphate(2-) in the intracellular. D-glucose-6-phosphate:NADP+ 1-oxidoreductase (EC 1.1.1.49), encoded by lpl0459.
- CO(2) + 2-oxoglutarate + NADPH <=> NADP(+) + isocitrate(3-) in the intracellular. Isocitrate:NADP+ oxidoreductase (decarboxylating) (EC 1.1.1.42), encoded by lpl0849.
- H(+) + glutathione disulfide(2-) + NADPH <=> NADP(+) + 2 glutathione in the intracellular. glutathione:NADP+ oxidoreductase (EC 1.6.4.2, 1.8.1.7), encoded by lpl0614.
- H(+) + glutathione + ADP + phosphate <=> glycine + ATP + L-gamma-glutamyl-L-cysteinate(1-) in the intracellular. gamma-L-glutamyl-L-cysteine:glycine ligase (ADP-forming) (EC 6.3.2.3), encoded by lpl1811.
- H(+) + L-gamma-glutamyl-L-cysteinate(1-) + ADP + phosphate <=> ATP + L-cysteine zwitterion + L-glutamate in the intracellular. L-glutamate:L-cysteine gamma-ligase (ADP-forming) (EC 6.3.2.2), encoded by lpl1812.
- H2O + L-cysteinylglycine <=> glycine + L-cysteine zwitterion in the intracellular. L-cysteinylglycine dipeptidase (EC 3.4.11.1, 3.4.11.2, 3.4.11.23, 3.4.13.-, 3.4.13.18, 3.4.13.3), encoded by lpl1529 or lpl2724 or lpl2556 or lpl2559.
- H2O + R-S-Cysteinylglycine <=> S-alkyl-L-cysteine + glycine in the intracellular. R04951 (EC 3.4.11.1, 3.4.11.2, 3.4.11.23, 3.4.13.-), encoded by lpl1529 or lpl2724 or lpl2556 or lpl2559.
- H2O + R-S-Glutathione <=> H(+) + R-S-Cysteinylglycine + L-glutamate in the intracellular. (5-Glutamyl)-peptide:amino-acid 5-glutamyltransferase (EC 2.3.2.2), encoded by lpl0591.
- H2O + glutathione <=> L-cysteinylglycine + L-glutamate in the intracellular. glutathione gamma-glutamylaminopeptidase (EC 2.3.2.2, 3.4.11.4, 3.4.19.13), encoded by lpl0591.
- H(+) + an L-amino acid + glutathione <=> 5-L-glutamyl amino acid + L-cysteinylglycine in the intracellular. glutathione:L-amino-acid 5-glutamyltransferase (EC 2.3.2.2), encoded by lpl0591.
- hexyl group + R-S-Glutathione <=> glutathione + RX in the intracellular. RX:glutathione R-transferase (EC 2.5.1.18), encoded by lpl1872 or lpl1948.